Metabolic pathways - Streptomyces malaysiensis subsp. malaysiensis DSM 4137 (part 5 of 10)
KEGG pathway smal01100
Organism: Streptomyces malaysiensis subsp. malaysiensis DSM 4137 (Prokaryotes > Bacteria > Actinomycetota > Streptomyces)
The steps and any description are KEGG's general ones. This genome's genes are matched to them by orthology.

[Pimeloyl-ACP biosynthesis, BioC-BioH pathway, malonyl-ACP => pimeloyl-ACP (module M00572, partly present)]
Step 2: Malonyl-[acp] methyl ester <=> 3-Ketoglutaryl-[acp] methyl ester. Malonyl-[acp] methyl ester + Malonyl-[acyl-carrier protein] <=> 3-Ketoglutaryl-[acp] methyl ester + CO2 + Acyl-carrier protein (R10115, EC 2.3.1.179). Catalysed by 3-oxoacyl-[acyl-carrier-protein] synthase II: SMALA_2385, SMALA_2904, SMALA_2909, SMALA_2910, SMALA_2912, SMALA_2913, SMALA_2914, SMALA_5805, SMALA_5807, SMALA_8112, SMALA_8113, SMALA_8114, SMALA_8115.
Step 3: 3-Ketoglutaryl-[acp] methyl ester <=> 3-Hydroxyglutaryl-[acp] methyl ester. 3-Ketoglutaryl-[acp] methyl ester + NADPH + H+ <=> 3-Hydroxyglutaryl-[acp] methyl ester + NADP+ (R10116, EC 1.1.1.100). Catalysed by 3-oxoacyl-[acyl-carrier protein] reductase: SMALA_0348, SMALA_0546, SMALA_0632, SMALA_1219, SMALA_1794, SMALA_2765, SMALA_2868, SMALA_2899, SMALA_4673, SMALA_5814, SMALA_7149, SMALA_8046, SMALA_8109, SMALA_8123, SMALA_8277.
Step 4: 3-Hydroxyglutaryl-[acp] methyl ester <=> Enoylglutaryl-[acp] methyl ester. 3-Hydroxyglutaryl-[acp] methyl ester <=> Enoylglutaryl-[acp] methyl ester + H2O (R10117, EC 4.2.1.59). Catalysed by 3-hydroxyacyl-[acyl-carrier-protein] dehydratase: SMALA_2900, SMALA_2901, SMALA_5812, SMALA_5813, SMALA_8110, SMALA_8111.
Step 5: Enoylglutaryl-[acp] methyl ester <=> Glutaryl-[acp] methyl ester. Reaction R10118. No gene is listed for this step.
Step 6: Glutaryl-[acp] methyl ester <=> 3-Ketopimeloyl-[acp] methyl ester. Glutaryl-[acp] methyl ester + Malonyl-[acyl-carrier protein] <=> 3-Ketopimeloyl-[acp] methyl ester + CO2 + Acyl-carrier protein (R10119, EC 2.3.1.179). Catalysed by 3-oxoacyl-[acyl-carrier-protein] synthase II: SMALA_2385, SMALA_2904, SMALA_2909, SMALA_2910, SMALA_2912, SMALA_2913, SMALA_2914, SMALA_5805, SMALA_5807, SMALA_8112, SMALA_8113, SMALA_8114, SMALA_8115.
Step 7: 3-Ketopimeloyl-[acp] methyl ester <=> 3-Hydroxypimeloyl-[acp] methyl ester. 3-Ketopimeloyl-[acp] methyl ester + NADPH + H+ <=> 3-Hydroxypimeloyl-[acp] methyl ester + NADP+ (R10120, EC 1.1.1.100). Catalysed by 3-oxoacyl-[acyl-carrier protein] reductase: SMALA_0348, SMALA_0546, SMALA_0632, SMALA_1219, SMALA_1794, SMALA_2765, SMALA_2868, SMALA_2899, SMALA_4673, SMALA_5814, SMALA_7149, SMALA_8046, SMALA_8109, SMALA_8123, SMALA_8277.
Step 8: 3-Hydroxypimeloyl-[acp] methyl ester <=> Enoylpimeloyl-[acp] methyl ester. 3-Hydroxypimeloyl-[acp] methyl ester <=> Enoylpimeloyl-[acp] methyl ester + H2O (R10121, EC 4.2.1.59). Catalysed by 3-hydroxyacyl-[acyl-carrier-protein] dehydratase: SMALA_2900, SMALA_2901, SMALA_5812, SMALA_5813, SMALA_8110, SMALA_8111.
Step 9: Enoylpimeloyl-[acp] methyl ester <=> Pimeloyl-[acyl-carrier protein] methyl ester. Reaction R10122. No gene is listed for this step.
Step 10: Pimeloyl-[acyl-carrier protein] methyl ester <=> Pimeloyl-[acyl-carrier protein]. Reaction R09725. No gene is listed for this step.

[Thiamine biosynthesis, prokaryotes, AIR (+ DXP/glycine) => TMP/TPP (module M00895, partly present)]
Step 1: Sulfur-carrier protein <=> Adenylyl-[sulfur-carrier protein]. Reaction R07459. No gene is listed for this step.
Step 2: Adenylyl-[sulfur-carrier protein] <=> Thiocarboxy-[sulfur-carrier protein]. Reaction R07461. No gene is listed for this step.
Step 3: New starting compound: Glycine <=> Iminoglycine. Glycine + Oxygen <=> Iminoglycine + Hydrogen peroxide (R07463, EC 1.4.3.19). Catalysed by glycine oxidase: SMALA_2041.
Step 4: 1-Deoxy-D-xylulose 5-phosphate + Iminoglycine + Thiocarboxy-[sulfur-carrier protein] <=> 2-[(2R,5Z)-2-Carboxy-4-methylthiazol-5(2H)-ylidene]ethyl phosphate. 1-Deoxy-D-xylulose 5-phosphate + Iminoglycine + Thiocarboxy-[sulfur-carrier protein] <=> 2-[(2R,5Z)-2-Carboxy-4-methylthiazol-5(2H)-ylidene]ethyl phosphate + Sulfur-carrier protein + 2 H2O (R10247, EC 2.8.1.10). Catalysed by thiazole synthase: SMALA_2043.
Step 5: 2-[(2R,5Z)-2-Carboxy-4-methylthiazol-5(2H)-ylidene]ethyl phosphate <=> 2-(2-Carboxy-4-methylthiazol-5-yl)ethyl phosphate. Reaction R09977. No gene is listed for this step.
Step 6: New starting compound: Aminoimidazole ribotide <=> 4-Amino-2-methyl-5-(phosphooxymethyl)pyrimidine. Aminoimidazole ribotide + S-Adenosyl-L-methionine <=> 4-Amino-2-methyl-5-(phosphooxymethyl)pyrimidine + 5'-Deoxyadenosine + L-Methionine + Formate + CO (R03472, EC 4.1.99.17). Catalysed by phosphomethylpyrimidine synthase: SMALA_3842.
Step 7: 4-Amino-2-methyl-5-(phosphooxymethyl)pyrimidine <=> 4-Amino-5-hydroxymethyl-2-methylpyrimidine diphosphate. ATP + 4-Amino-2-methyl-5-(phosphooxymethyl)pyrimidine <=> ADP + 4-Amino-5-hydroxymethyl-2-methylpyrimidine diphosphate (R04509, EC 2.7.4.7). Catalysed by hydroxymethylpyrimidine/phosphomethylpyrimidine kinase: SMALA_5528.
Step 8: 4-Amino-5-hydroxymethyl-2-methylpyrimidine diphosphate + 2-(2-Carboxy-4-methylthiazol-5-yl)ethyl phosphate <=> Thiamin monophosphate. 4-Amino-5-hydroxymethyl-2-methylpyrimidine diphosphate + 2-(2-Carboxy-4-methylthiazol-5-yl)ethyl phosphate <=> Thiamin monophosphate + Diphosphate + CO2 (R10712, EC 2.5.1.3). Catalysed by thiamine-phosphate pyrophosphorylase: SMALA_2038.
Step 9: Thiamin monophosphate <=> Thiamin diphosphate. ATP + Thiamin monophosphate <=> ADP + Thiamin diphosphate (R00617, EC 2.7.4.16). Catalysed by thiamine-monophosphate kinase: SMALA_5527.

[Pantothenate biosynthesis, valine/L-aspartate => pantothenate (module M00119, partly present)]
Step 1: L-Valine <=> 3-Methyl-2-oxobutanoic acid. Reaction R01214 (SMALA_5499, SMALA_6473), as in step 5 of module M00019.
Step 2: 3-Methyl-2-oxobutanoic acid <=> 2-Dehydropantoate. 5,10-Methylenetetrahydrofolate + 3-Methyl-2-oxobutanoic acid + H2O <=> Tetrahydrofolate + 2-Dehydropantoate (R01226, EC 2.1.2.11). Catalysed by 3-methyl-2-oxobutanoate hydroxymethyltransferase: SMALA_2172, SMALA_7809.
Step 3: 2-Dehydropantoate <=> (R)-Pantoate. (R)-Pantoate + NADP+ <=> 2-Dehydropantoate + NADPH + H+ (R02472, EC 1.1.1.169). Catalysed by 2-dehydropantoate 2-reductase: SMALA_6189, SMALA_7216, SMALA_7967.
Step 4: New starting compound: L-Aspartate <=> beta-Alanine. L-Aspartate <=> beta-Alanine + CO2 (R00489, EC 4.1.1.15). Catalysed by glutamate decarboxylase: SMALA_3593.
Step 5: (R)-Pantoate + beta-Alanine <=> Pantothenate. ATP + (R)-Pantoate + beta-Alanine <=> AMP + Diphosphate + Pantothenate (R02473, EC 6.3.2.1). Catalysed by pantoate--beta-alanine ligase: SMALA_3562.

[NAD biosynthesis, tryptophan => quinolinate => NAD (module M00912, partly present)]
Step 1: L-Tryptophan <=> L-Formylkynurenine. L-Tryptophan + Oxygen <=> L-Formylkynurenine (R00678, EC 1.13.11.11). Catalysed by tryptophan 2,3-dioxygenase: SMALA_4103, SMALA_6631.
Step 2: L-Formylkynurenine <=> L-Kynurenine. Reaction R01959. No gene is listed for this step.
Step 3: L-Kynurenine <=> 3-Hydroxy-L-kynurenine. Reaction R01960. No gene is listed for this step.
Step 4: 3-Hydroxy-L-kynurenine <=> 3-Hydroxyanthranilate. 3-Hydroxy-L-kynurenine + H2O <=> 3-Hydroxyanthranilate + L-Alanine (R02668, EC 3.7.1.3). Catalysed by kynureninase: SMALA_4104.
Step 5: 3-Hydroxyanthranilate <=> 2-Amino-3-carboxymuconate semialdehyde. Reaction R02665. No gene is listed for this step.
Step 6: 2-Amino-3-carboxymuconate semialdehyde <=> Quinolinate. Quinolinate + H2O <=> 2-Amino-3-carboxymuconate semialdehyde (R04293). Non-enzymatic.
Step 7: Quinolinate <=> Nicotinate D-ribonucleotide. Reaction R03348 (SMALA_3560), as in step 3 of module M00115.
Step 8: Nicotinate D-ribonucleotide <=> Deamino-NAD+. Reaction R03005 (SMALA_2589), as in step 4 of module M00115.
Step 9: Deamino-NAD+ <=> NAD+. Reaction R00257 (SMALA_2165), as in step 5 of module M00115.

[Pyrimidine degradation, uracil => beta-alanine, thymine => 3-aminoisobutanoate (module M00046, partly present)]
Step 1: Uracil <=> 5,6-Dihydrouracil. Reaction R00978 or R00977. No gene is listed for this step.
Step 2: 5,6-Dihydrouracil <=> 3-Ureidopropionate. 5,6-Dihydrouracil + H2O <=> 3-Ureidopropionate (R02269, EC 3.5.2.2). Catalysed by dihydropyrimidinase: SMALA_6075.
Step 3: 3-Ureidopropionate <=> beta-Alanine. 3-Ureidopropionate + H2O <=> beta-Alanine + CO2 + Ammonia (R00905, EC 3.5.1.6). Catalysed by beta-ureidopropionase: SMALA_6073; beta-ureidopropionase / N-carbamoyl-L-amino-acid hydrolase: SMALA_3173.
Step 4: New starting compound: Thymine <=> (R)-5,6-Dihydrothymine. Reaction R01415 or R11026. No gene is listed for this step.
Step 5: (R)-5,6-Dihydrothymine <=> (R)-3-Ureidoisobutyrate. (R)-5,6-Dihydrothymine + H2O <=> (R)-3-Ureidoisobutyrate (R03055, EC 3.5.2.2). Catalysed by dihydropyrimidinase: SMALA_6075.
Step 6: (R)-3-Ureidoisobutyrate <=> (R)-3-Amino-2-methylpropanoate. (R)-3-Ureidoisobutyrate + H2O <=> (R)-3-Amino-2-methylpropanoate + CO2 + Ammonia (R04666, EC 3.5.1.6). Catalysed by beta-ureidopropionase: SMALA_6073; beta-ureidopropionase / N-carbamoyl-L-amino-acid hydrolase: SMALA_3173.

[Glucuronate degradation, glucuronate => pyruvate + glyceraldehyde-3P (module M00061, partly present)]
Step 1: D-Glucuronate <=> D-Fructuronate. Reaction R01482. No gene is listed for this step.
Step 2: D-Fructuronate <=> D-Mannonate. D-Mannonate + NAD+ <=> D-Fructuronate + NADH + H+ (R02454, EC 1.1.1.57). Catalysed by fructuronate reductase: SMALA_7324.
Step 3: D-Mannonate <=> 2-Dehydro-3-deoxy-D-gluconate. D-Mannonate <=> 2-Dehydro-3-deoxy-D-gluconate + H2O (R05606, EC 4.2.1.8). Catalysed by mannonate dehydratase: SMALA_0930, SMALA_1196, SMALA_7325, SMALA_7594.
Step 4: 2-Dehydro-3-deoxy-D-gluconate <=> 2-Dehydro-3-deoxy-6-phospho-D-gluconate. ATP + 2-Dehydro-3-deoxy-D-gluconate <=> ADP + 2-Dehydro-3-deoxy-6-phospho-D-gluconate (R01541, EC 2.7.1.45). Catalysed by 2-dehydro-3-deoxygluconokinase: SMALA_4836, SMALA_5854, SMALA_6041.
Step 5: 2-Dehydro-3-deoxy-6-phospho-D-gluconate <=> Pyruvate + D-Glyceraldehyde 3-phosphate. 2-Dehydro-3-deoxy-6-phospho-D-gluconate <=> D-Glyceraldehyde 3-phosphate + Pyruvate (R05605, EC 4.1.2.14). Catalysed by 2-dehydro-3-deoxyphosphogluconate aldolase / (4S)-4-hydroxy-2-oxoglutarate aldolase: SMALA_2243, SMALA_5856, SMALA_6042.

[Tyrosine degradation, tyrosine => homogentisate (module M00044, partly present)]
Step 1: L-Tyrosine <=> 3-(4-Hydroxyphenyl)pyruvate. L-Tyrosine + 2-Oxoglutarate <=> 3-(4-Hydroxyphenyl)pyruvate + L-Glutamate (R00734, EC 2.6.1.1, 2.6.1.9). Catalysed by aspartate aminotransferase: SMALA_4421, SMALA_6134, SMALA_7927; histidinol-phosphate aminotransferase: SMALA_0224, SMALA_1818, SMALA_1987, SMALA_3836.
Step 2: 3-(4-Hydroxyphenyl)pyruvate <=> Homogentisate. 3-(4-Hydroxyphenyl)pyruvate + Oxygen <=> Homogentisate + CO2 (R02521, EC 1.13.11.27). Catalysed by 4-hydroxyphenylpyruvate dioxygenase: SMALA_2993.
Step 3: Homogentisate <=> 4-Maleylacetoacetate. Homogentisate + Oxygen <=> 4-Maleylacetoacetate (R02519, EC 1.13.11.5). Catalysed by homogentisate 1,2-dioxygenase: SMALA_1635.
Step 4: 4-Maleylacetoacetate <=> 4-Fumarylacetoacetate. Reaction R03181. No gene is listed for this step.
Step 5: 4-Fumarylacetoacetate <=> Acetoacetate + Fumarate. Acetoacetate + Fumarate <=> 4-Fumarylacetoacetate + H2O (R01364, EC 3.7.1.2). Catalysed by fumarylacetoacetase: SMALA_4377.

[Purine degradation, xanthine => urea (module M00546, partly present)]
Step 1: Xanthine <=> Urate. Reaction R02103 (SMALA_0098, SMALA_0183, SMALA_1584, SMALA_2421, SMALA_7304, SMALA_7516, SMALA_8383, SMALA_0097, SMALA_0184, SMALA_1583, SMALA_2422, SMALA_7305, SMALA_7517, SMALA_8384, SMALA_0096, SMALA_0185, SMALA_1582, SMALA_2423, SMALA_7306, SMALA_7518, SMALA_8385), as in step 7 of module M00958.
Step 2: Urate <=> 5-Hydroxyisourate. Urate + Oxygen + H2O <=> 5-Hydroxyisourate + Hydrogen peroxide (R02106, EC 1.7.3.3). Catalysed by urate oxidase: SMALA_6025.
Step 3: 5-Hydroxyisourate <=> 5-Hydroxy-2-oxo-4-ureido-2,5-dihydro-1H-imidazole-5-carboxylate. Reaction R06601. No gene is listed for this step.
Step 4: 5-Hydroxy-2-oxo-4-ureido-2,5-dihydro-1H-imidazole-5-carboxylate <=> (S)-Allantoin. 5-Hydroxy-2-oxo-4-ureido-2,5-dihydro-1H-imidazole-5-carboxylate <=> (S)-Allantoin + CO2 (R06604, EC 4.1.1.97). Catalysed by 2-oxo-4-hydroxy-4-carboxy-5-ureidoimidazoline decarboxylase: SMALA_3300, SMALA_6024.
Step 5: (S)-Allantoin <=> Allantoate. Reaction R02425. No gene is listed for this step.
Step 6: Allantoate <=> Urea. Allantoate + H2O <=> (S)-Ureidoglycolate + Urea (R02422, EC 3.5.3.4). Catalysed by allantoicase: SMALA_6032.

[Nicotinate degradation, nicotinate => fumarate (module M00622, partly present)]
Step 1: Nicotinate <=> 6-Hydroxynicotinate. Reaction R09473. No gene is listed for this step.
Step 2: 6-Hydroxynicotinate <=> 2,5-Dihydroxypyridine. Reaction R08764. No gene is listed for this step.
Step 3: 2,5-Dihydroxypyridine <=> N-Formylmaleamic acid. 2,5-Dihydroxypyridine + Oxygen <=> N-Formylmaleamic acid (R09125, EC 1.13.11.9). Catalysed by 2,5-dihydroxypyridine 5,6-dioxygenase: SMALA_0613.
Step 4: N-Formylmaleamic acid <=> Maleamate. N-Formylmaleamic acid + H2O <=> Maleamate + Formate (R09126, EC 3.5.1.106). Catalysed by N-formylmaleamate deformylase: SMALA_0621.
Step 5: Maleamate <=> Maleic acid. Maleic acid + Ammonia <=> Maleamate + H2O (R03540, EC 3.5.1.107). Catalysed by maleamate amidohydrolase: SMALA_0620.
Step 6: Maleic acid <=> Fumarate (R01087, EC 5.2.1.1). Catalysed by maleate isomerase: SMALA_0622, SMALA_2883.

[Trehalose biosynthesis, D-glucose-1P => trehalose (module M00565, partly present)]
Step 1: D-Glucose 1-phosphate <=> ADP-glucose. Reaction R00948. No gene is listed for this step.
Step 2: ADP-glucose <=> Amylose. Reaction R02421. No gene is listed for this step.
Step 3: Amylose <=> Starch (R02110, EC 2.4.1.18). Catalysed by 1,4-alpha-glucan branching enzyme: SMALA_5395.
Step 4: Starch <=> Maltodextrin. Starch + n H2O <=> (n+1) Maltodextrin (R11261, EC 3.2.1.68). Catalysed by isoamylase: SMALA_5422, SMALA_5936.
Step 5: Maltodextrin <=> 1-alpha-D-[(1->4)-alpha-D-Glucosyl](n-1)-alpha-D-glucopyranoside (R01824, EC 5.4.99.15). Catalysed by (1->4)-alpha-D-glucan 1-alpha-D-glucosylmutase: SMALA_5935.
Step 6: 1-alpha-D-[(1->4)-alpha-D-Glucosyl](n-1)-alpha-D-glucopyranoside <=> alpha,alpha-Trehalose. 1-alpha-D-[(1->4)-alpha-D-Glucosyl](n-1)-alpha-D-glucopyranoside + H2O <=> alpha,alpha-Trehalose + Maltodextrin (R11256, EC 3.2.1.141). Catalysed by maltooligosyltrehalose trehalohydrolase: SMALA_5932.

[Fatty acid biosynthesis, initiation (module M00082, partly present)]
Step 1: Acetyl-CoA <=> Malonyl-CoA. ATP + Acetyl-CoA + HCO3- <=> ADP + Orthophosphate + Malonyl-CoA (R00742, EC 6.4.1.2). Catalysed by acetyl-CoA/propionyl-CoA/long-chain acyl-CoA carboxylase, biotin carboxylase, biotin carboxyl carrier protein: SMALA_2808, SMALA_1298, SMALA_2896, SMALA_3235.
Step 2: Malonyl-CoA <=> Malonyl-[acyl-carrier protein]. Malonyl-CoA + Acyl-carrier protein <=> CoA + Malonyl-[acyl-carrier protein] (R01626, EC 2.3.1.39). Catalysed by [acyl-carrier-protein] S-malonyltransferase: SMALA_0322, SMALA_1173, SMALA_2382, SMALA_2704, SMALA_2903, SMALA_7501.
Step 3: From the substrate of step 1: Acetyl-CoA <=> Acetyl-[acyl-carrier protein]. Reaction R01624. No gene is listed for this step.
Step 4: Acetyl-[acyl-carrier protein] + Malonyl-[acyl-carrier protein] <=> Acetoacetyl-[acp]. Reaction R04355 (SMALA_2385, SMALA_2904, SMALA_2909, SMALA_2910, SMALA_2912, SMALA_2913, SMALA_2914, SMALA_5805, SMALA_5807, SMALA_8112, SMALA_8113, SMALA_8114, SMALA_8115), as in step 1 of module M00083.
- Alternative to steps 3-4: Acetyl-CoA + Malonyl-[acyl-carrier protein] <=> Acetoacetyl-[acp]. Acetyl-CoA + Malonyl-[acyl-carrier protein] <=> Acetoacetyl-[acp] + CoA + CO2 (R10707, EC 2.3.1.180). Catalysed by 3-oxoacyl-[acyl-carrier-protein] synthase III: SMALA_1175, SMALA_2383, SMALA_5214, SMALA_5834.

[Molybdenum cofactor biosynthesis, GTP => molybdenum cofactor (module M00880, partly present)]
Step 1: GTP <=> (8S)-3',8-Cyclo-7,8-dihydroguanosine 5'-triphosphate. GTP + S-Adenosyl-L-methionine + Reduced acceptor <=> (8S)-3',8-Cyclo-7,8-dihydroguanosine 5'-triphosphate + 5'-Deoxyadenosine + L-Methionine + Acceptor (R09394, EC 4.1.99.22). Catalysed by GTP 3',8-cyclase: SMALA_1782.
Step 2: (8S)-3',8-Cyclo-7,8-dihydroguanosine 5'-triphosphate <=> Precursor Z. (8S)-3',8-Cyclo-7,8-dihydroguanosine 5'-triphosphate + H2O <=> Precursor Z + Diphosphate (R11372, EC 4.6.1.17). Catalysed by cyclic pyranopterin monophosphate synthase: SMALA_4690.
Step 3: Precursor Z <=> Molybdopterin. Precursor Z + 2 Thiocarboxy-[sulfur-carrier protein] <=> Molybdopterin + 2 Sulfur-carrier protein (R09395, EC 2.8.1.12). Catalysed by molybdopterin synthase catalytic subunit: SMALA_5153.
Step 4: Molybdopterin <=> Adenylated molybdopterin. Reaction R09726. No gene is listed for this step.
Step 5: Adenylated molybdopterin <=> Molybdoenzyme molybdenum cofactor. Adenylated molybdopterin + Molybdate <=> Molybdoenzyme molybdenum cofactor + AMP + H2O (R09735, EC 2.10.1.1). Catalysed by molybdopterin molybdotransferase: SMALA_3950, SMALA_4689.

[Betaine degradation, bacteria, betaine => pyruvate (module M00975, partly present)]
Step 1: Betaine <=> N,N-Dimethylglycine. Reaction R13016. No gene is listed for this step.
Step 2: N,N-Dimethylglycine <=> Sarcosine. N,N-Dimethylglycine + Tetrahydrofolate + Oxygen <=> Sarcosine + 5,10-Methylenetetrahydrofolate + Hydrogen peroxide (R01564, EC 1.5.3.10). Catalysed by dimethylglycine oxidase: SMALA_0689.
Step 3: Sarcosine <=> Glycine. Sarcosine + H2O + Oxygen <=> Glycine + Formaldehyde + Hydrogen peroxide (R00610, EC 1.5.3.1). Catalysed by sarcosine oxidase: SMALA_8132.
Step 4: Glycine <=> L-Serine. 5,10-Methylenetetrahydrofolate + Glycine + H2O <=> Tetrahydrofolate + L-Serine (R00945, EC 2.1.2.1). Catalysed by glycine hydroxymethyltransferase: SMALA_3317, SMALA_5309, SMALA_5439.
Step 5: L-Serine <=> Pyruvate. L-Serine <=> Pyruvate + Ammonia (R00220, EC 4.3.1.17, 4.3.1.19). Catalysed by L-serine dehydratase: SMALA_5438; threonine dehydratase: SMALA_0206, SMALA_1002, SMALA_4811.

[Ergothioneine biosynthesis, bacteria, histidine => ergothioneine (module M01062, partly present)]
Step 1: L-Glutamate + L-Cysteine <=> gamma-L-Glutamyl-L-cysteine. ATP + L-Glutamate + L-Cysteine <=> ADP + Orthophosphate + gamma-L-Glutamyl-L-cysteine (R00894, EC 6.3.2.2). Catalysed by glutamate---cysteine ligase: SMALA_7433.
Step 2: New starting compound: L-Histidine <=> Hercynine. L-Histidine + 3 S-Adenosyl-L-methionine + H+ <=> Hercynine + 3 S-Adenosyl-L-homocysteine (R01169, EC 2.1.1.44). Catalysed by L-histidine Nalpha-methyltransferase: SMALA_7430.
Step 3: gamma-L-Glutamyl-L-cysteine + Hercynine <=> gamma-L-Glutamyl-S-(hercyn-2-yl)-L-cysteine S-oxide. Hercynine + gamma-L-Glutamyl-L-cysteine + Oxygen <=> gamma-L-Glutamyl-S-(hercyn-2-yl)-L-cysteine S-oxide + H2O (R11013, EC 1.14.99.50). Catalysed by gamma-glutamyl hercynylcysteine S-oxide synthase: SMALA_7432.
Step 4: gamma-L-Glutamyl-S-(hercyn-2-yl)-L-cysteine S-oxide <=> S-(Hercyn-2-yl)-L-cysteine S-oxide. gamma-L-Glutamyl-S-(hercyn-2-yl)-L-cysteine S-oxide + H2O <=> S-(Hercyn-2-yl)-L-cysteine S-oxide + L-Glutamate (R11021, EC 3.5.1.118). Catalysed by gamma-glutamyl hercynylcysteine S-oxide hydrolase: SMALA_7431.
Step 5: S-(Hercyn-2-yl)-L-cysteine S-oxide <=> Ergothioneine. Reaction R11023. No gene is listed for this step.

[Phenylalanine biosynthesis, chorismate => phenylpyruvate => phenylalanine (module M00024, partly present)]
Step 1: Chorismate <=> Prephenate (R01715, EC 5.4.99.5). Catalysed by chorismate mutase: SMALA_1948; chorismate mutase: SMALA_0725, SMALA_3372; chorismate mutase: SMALA_1717.
Step 2: Prephenate <=> Phenylpyruvate. Prephenate <=> Phenylpyruvate + H2O + CO2 (R01373, EC 4.2.1.51, 4.2.1.91). Catalysed by cyclohexadienyl dehydratase: SMALA_6043; prephenate dehydratase: SMALA_3814.
Step 3: Phenylpyruvate <=> L-Phenylalanine. L-Phenylalanine + 2-Oxoglutarate <=> Phenylpyruvate + L-Glutamate (R00694, EC 2.6.1.1, 2.6.1.9). Catalysed by aspartate aminotransferase: SMALA_4421, SMALA_6134, SMALA_7927; histidinol-phosphate aminotransferase: SMALA_0224, SMALA_1818, SMALA_1987, SMALA_3836.

[C1-unit interconversion, prokaryotes (module M00140, partly present)]
Step 1: Tetrahydrofolate <=> 5,10-Methylenetetrahydrofolate. Reaction R00945 (SMALA_3317, SMALA_5309, SMALA_5439), as in step 4 of module M00975.
Step 2: 5,10-Methylenetetrahydrofolate <=> 5,10-Methenyltetrahydrofolate. 5,10-Methylenetetrahydrofolate + NADP+ <=> 5,10-Methenyltetrahydrofolate + NADPH (R01220, EC 1.5.1.5). Catalysed by methylenetetrahydrofolate dehydrogenase (NADP+) / methenyltetrahydrofolate cyclohydrolase: SMALA_3336.
Step 3: 5,10-Methenyltetrahydrofolate <=> 10-Formyltetrahydrofolate. 5,10-Methenyltetrahydrofolate + H2O <=> 10-Formyltetrahydrofolate + H+ (R01655, EC 3.5.4.9). Catalysed by methylenetetrahydrofolate dehydrogenase (NADP+) / methenyltetrahydrofolate cyclohydrolase: SMALA_3336.
Step 4: 10-Formyltetrahydrofolate <=> Tetrahydrofolate. Reaction R00943. No gene is listed for this step.

[Histidine degradation, histidine => N-formiminoglutamate => glutamate (module M00045, partly present)]
Step 1: L-Histidine <=> Urocanate. L-Histidine <=> Urocanate + Ammonia (R01168, EC 4.3.1.3). Catalysed by histidine ammonia-lyase: SMALA_3181, SMALA_3224.
Step 2: Urocanate <=> 4-Imidazolone-5-propanoate. 4-Imidazolone-5-propanoate <=> Urocanate + H2O (R02914, EC 4.2.1.49). Catalysed by urocanate hydratase: SMALA_3174.
Step 3: 4-Imidazolone-5-propanoate <=> N-Formimino-L-glutamate. 4-Imidazolone-5-propanoate + H2O <=> N-Formimino-L-glutamate (R02288, EC 3.5.2.7). Catalysed by imidazolonepropionase: SMALA_3171.
Step 4: N-Formimino-L-glutamate <=> N-Formyl-L-glutamate. Reaction R02286. No gene is listed for this step.
Step 5: N-Formyl-L-glutamate <=> L-Glutamate. Reaction R00525. No gene is listed for this step.

[Isoleucine biosynthesis, pyruvate => 2-oxobutanoate (module M00535, partly present)]
Step 1: Pyruvate <=> (R)-2-Methylmalate. Reaction R07399. No gene is listed for this step.
Step 2: (R)-2-Methylmalate <=> 2-Methylmaleate. (R)-2-Methylmalate <=> 2-Methylmaleate + H2O (R03896, EC 4.2.1.35). Catalysed by 3-isopropylmalate/(R)-2-methylmalate dehydratase large subunit: SMALA_3637, SMALA_3638, SMALA_4984, SMALA_5517, SMALA_6595, SMALA_8367; 3-isopropylmalate/(R)-2-methylmalate dehydratase small subunit: SMALA_3636, SMALA_3639, SMALA_4985, SMALA_5518, SMALA_6594, SMALA_8366.
Step 3: 2-Methylmaleate <=> D-erythro-3-Methylmalate. 2-Methylmaleate + H2O <=> D-erythro-3-Methylmalate (R03898, EC 4.2.1.35). Catalysed by 3-isopropylmalate/(R)-2-methylmalate dehydratase large subunit: SMALA_3637, SMALA_3638, SMALA_4984, SMALA_5517, SMALA_6595, SMALA_8367; 3-isopropylmalate/(R)-2-methylmalate dehydratase small subunit: SMALA_3636, SMALA_3639, SMALA_4985, SMALA_5518, SMALA_6594, SMALA_8366.
Step 4: D-erythro-3-Methylmalate <=> 2-Oxobutanoate. 2-Oxobutanoate + CO2 + NADH + H+ <=> D-erythro-3-Methylmalate + NAD+ (R00994, EC 1.1.1.85). Catalysed by 3-isopropylmalate dehydrogenase: SMALA_5498, SMALA_6593.

[Keratan sulfate degradation (module M00079, partly present)]
Step 1: Keratan sulfate <=> (Gal)2 (GlcNAc)2 (S)3. Reaction R07805. No gene is listed for this step.
Step 2: (Gal)2 (GlcNAc)2 (S)3 <=> (Gal)2 (GlcNAc)2 (S)2. Reaction R07806. No gene is listed for this step.
Step 3: (Gal)2 (GlcNAc)2 (S)2 <=> (Gal)1 (GlcNAc)2 (S)2. Reaction R07807. No gene is listed for this step.
Step 4: (Gal)1 (GlcNAc)2 (S)2 <=> (Gal)1 (GlcNAc)2 (S)1. G13073 + H2O <=> G13074 + Sulfate (R07808, EC 3.1.6.14). Catalysed by N-acetylglucosamine-6-sulfatase: SMALA_0905.
Step 5: (Gal)1 (GlcNAc)2 (S)1 <=> (Gal)1 (GlcNAc)1 (S)1. G13074 + H2O <=> G01391 + N-Acetyl-D-glucosamine (R07809, EC 3.2.1.52). Catalysed by hexosaminidase: SMALA_2811, SMALA_3031, SMALA_3299.
- Alternative to steps 4-5: (Gal)1 (GlcNAc)2 (S)2 <=> (Gal)1 (GlcNAc)1 (S)1. G13073 + H2O <=> G01391 + N-Acetyl-D-glucosamine 6-sulfate (R07810, EC 3.2.1.52). Catalysed by hexosaminidase: SMALA_2811, SMALA_3031, SMALA_3299.

[dTDP-L-Rha biosynthesis, Glc-1P => dTDP-L-Rha (module M00793, partly present)]
Step 1: D-Glucose 1-phosphate <=> dTDP-glucose. dTTP + D-Glucose 1-phosphate <=> Diphosphate + dTDP-glucose (R02328, EC 2.7.7.24). Catalysed by glucose-1-phosphate thymidylyltransferase: SMALA_7112.
Step 2: dTDP-glucose <=> dTDP-4-oxo-6-deoxy-D-glucose. dTDP-glucose <=> dTDP-4-oxo-6-deoxy-D-glucose + H2O (R06513, EC 4.2.1.46). Catalysed by dTDP-glucose 4,6-dehydratase: SMALA_6590, SMALA_7113.
Step 3: dTDP-4-oxo-6-deoxy-D-glucose <=> dTDP-4-dehydro-beta-L-rhamnose. Reaction R06514. No gene is listed for this step.
Step 4: dTDP-4-dehydro-beta-L-rhamnose <=> dTDP-L-rhamnose. dTDP-L-rhamnose + NADP+ <=> dTDP-4-dehydro-beta-L-rhamnose + NADPH + H+ (R02777, EC 1.1.1.133). Catalysed by dTDP-4-dehydrorhamnose reductase: SMALA_5027.

[Hydroxyproline degradation, trans-4-hydroxy-L-proline => 2-oxoglutarate (module M00948, partly present)]
Step 1: Hydroxyproline <=> cis-4-Hydroxy-D-proline. Reaction R03296. No gene is listed for this step.
Step 2: cis-4-Hydroxy-D-proline <=> 1-Pyrroline-4-hydroxy-2-carboxylate. cis-4-Hydroxy-D-proline + Acceptor <=> 1-Pyrroline-4-hydroxy-2-carboxylate + Reduced acceptor (R11428, EC 1.5.99.-). Catalysed by D-hydroxyproline dehydrogenase subunit alpha: SMALA_7993; D-hydroxyproline dehydrogenase subunit gamma: SMALA_7992.
Step 3: 1-Pyrroline-4-hydroxy-2-carboxylate <=> 2,5-Dioxopentanoate. 1-Pyrroline-4-hydroxy-2-carboxylate + H2O <=> 2,5-Dioxopentanoate + Ammonia (R02280, EC 3.5.4.22). Catalysed by 1-pyrroline-4-hydroxy-2-carboxylate deaminase: SMALA_7994.
Step 4: 2,5-Dioxopentanoate <=> 2-Oxoglutarate. 2,5-Dioxopentanoate + NADP+ + H2O <=> 2-Oxoglutarate + NADPH + H+ (R00264, EC 1.2.1.26, 1.2.1.3). Catalysed by aldehyde dehydrogenase (NAD+): SMALA_2264, SMALA_3246, SMALA_3599, SMALA_7669, SMALA_7883; 2,5-dioxopentanoate dehydrogenase: SMALA_8024.

[Guanine ribonucleotide degradation, GMP => Urate (module M00959, partly present)]
Step 1: GMP <=> Guanosine. GMP + H2O <=> Guanosine + Orthophosphate (R01227, EC 3.1.3.5). Catalysed by 5'-nucleotidase: SMALA_3542; 5'-nucleotidase: SMALA_2943.
Step 2: Guanosine <=> Guanine. Guanosine + Orthophosphate <=> Guanine + alpha-D-Ribose 1-phosphate (R02147, EC 2.4.2.1). Catalysed by purine-nucleoside phosphorylase: SMALA_3241; purine-nucleoside/S-methyl-5'-thioadenosine phosphorylase / adenosine deaminase: SMALA_2013.
Step 3: Guanine <=> Xanthine. Reaction R01676. No gene is listed for this step.
Step 4: Xanthine <=> Urate. Reaction R02103 (SMALA_0098, SMALA_0183, SMALA_1584, SMALA_2421, SMALA_7304, SMALA_7516, SMALA_8383, SMALA_0097, SMALA_0184, SMALA_1583, SMALA_2422, SMALA_7305, SMALA_7517, SMALA_8384, SMALA_0096, SMALA_0185, SMALA_1582, SMALA_2423, SMALA_7306, SMALA_7518, SMALA_8385), as in step 7 of module M00958.

[Thiamine salvage pathway, HMP/HET => TMP (module M00899, partly present)]
Step 1: 5-(2-Hydroxyethyl)-4-methylthiazole <=> 4-Methyl-5-(2-phosphooxyethyl)thiazole. Reaction R04448. No gene is listed for this step.
Step 2: New starting compound: 4-Amino-5-hydroxymethyl-2-methylpyrimidine <=> 4-Amino-2-methyl-5-(phosphooxymethyl)pyrimidine. ATP + 4-Amino-5-hydroxymethyl-2-methylpyrimidine <=> ADP + 4-Amino-2-methyl-5-(phosphooxymethyl)pyrimidine (R03471, EC 2.7.1.49). Catalysed by hydroxymethylpyrimidine/phosphomethylpyrimidine kinase: SMALA_5528.
Step 3: 4-Amino-2-methyl-5-(phosphooxymethyl)pyrimidine <=> 4-Amino-5-hydroxymethyl-2-methylpyrimidine diphosphate. Reaction R04509 (SMALA_5528), as in step 7 of module M00895.
Step 4: 4-Amino-5-hydroxymethyl-2-methylpyrimidine diphosphate + 4-Methyl-5-(2-phosphooxyethyl)thiazole <=> Thiamin monophosphate. 4-Amino-5-hydroxymethyl-2-methylpyrimidine diphosphate + 4-Methyl-5-(2-phosphooxyethyl)thiazole <=> Diphosphate + Thiamin monophosphate (R03223, EC 2.5.1.3). Catalysed by thiamine-phosphate pyrophosphorylase: SMALA_2038.

[Polyamine biosynthesis, arginine => agmatine => putrescine => spermidine (module M00133, partly present)]
Step 1: L-Arginine <=> Agmatine. L-Arginine <=> Agmatine + CO2 (R00566, EC 4.1.1.19). Catalysed by arginine decarboxylase: SMALA_0092.
Step 2: Agmatine <=> Putrescine. Reaction R01157. No gene is listed for this step.
Step 3: New starting compound: S-Adenosyl-L-methionine <=> S-Adenosylmethioninamine. Reaction R00178. No gene is listed for this step.
Step 4: S-Adenosylmethioninamine + Putrescine <=> Spermidine. S-Adenosylmethioninamine + Putrescine <=> 5'-Methylthioadenosine + Spermidine (R01920, EC 2.5.1.16). Catalysed by spermidine synthase: SMALA_4096.

[GABA biosynthesis, eukaryotes, putrescine => GABA (module M00135, partly present)]
Step 1: Putrescine <=> N-Acetylputrescine. Reaction R01156. No gene is listed for this step.
Step 2: N-Acetylputrescine <=> N4-Acetylaminobutanal. N-Acetylputrescine + H2O + Oxygen <=> N4-Acetylaminobutanal + Ammonia + Hydrogen peroxide (R04025, EC 1.4.3.4). Catalysed by monoamine oxidase: SMALA_0957.
Step 3: N4-Acetylaminobutanal <=> 4-Acetamidobutanoate. N4-Acetylaminobutanal + NAD+ + H2O <=> 4-Acetamidobutanoate + NADH + H+ (R05050, EC 1.2.1.3). Catalysed by aldehyde dehydrogenase (NAD+): SMALA_2264, SMALA_3246, SMALA_3599, SMALA_7669, SMALA_7883.
Step 4: 4-Acetamidobutanoate <=> 4-Aminobutanoate. Reaction R01987. No gene is listed for this step.

[Further reactions]
- (25R)-3alpha,7alpha,12alpha-Trihydroxy-5beta-cholestan-26-oyl-CoA <=> (25S)-3alpha,7alpha,12alpha-Trihydroxy-5beta-cholestan-26-oyl-CoA (R08734, EC 5.1.99.4). Catalysed by alpha-methylacyl-CoA racemase: SMALA_6308.
- (25R)-3alpha,7alpha-Dihydroxy-5beta-cholestanoyl-CoA <=> (25S)-3alpha,7alpha-Dihydroxy-5beta-cholestanoyl-CoA (R08739, EC 5.1.99.4). Catalysed by alpha-methylacyl-CoA racemase: SMALA_6308.
- 3-Oxopropanoate <=> 3-Hydroxypropanoate. 3-Hydroxypropanoate + NADP+ <=> 3-Oxopropanoate + NADPH + H+ (R09289, EC 1.1.1.-). Catalysed by 3-hydroxypropanoate dehydrogenase: SMALA_0477, SMALA_4926, SMALA_5241.
- 3-Hydroxypropionyl-CoA <=> Propenoyl-CoA. 3-Hydroxypropionyl-CoA <=> Propenoyl-CoA + H2O (R03045, EC 4.2.1.17). Catalysed by enoyl-CoA hydratase: SMALA_0595, SMALA_0722, SMALA_0831, SMALA_1309, SMALA_3404, SMALA_5424, SMALA_7143, SMALA_7393; 3-hydroxyacyl-CoA dehydrogenase / enoyl-CoA hydratase / 3-hydroxybutyryl-CoA epimerase: SMALA_6310.
- 7,9,12-Octaketide intermediate 3 <=> Octaketide bicyclic intermediate. 7,9,12-Octaketide intermediate 3 <=> Octaketide bicyclic intermediate + H2O (R09305, EC 4.-.-.-). Catalysed by cyclase: SMALA_7388.
- Long-chain trans-2-enoyl-[acyl-carrier protein] => Long-chain acyl-[acyl-carrier protein]. Long-chain acyl-[acyl-carrier protein] + NAD+ <=> Long-chain trans-2-enoyl-[acyl-carrier protein] + NADH + H+ (R13261, EC 1.3.1.118). Catalysed by meromycolic acid enoyl-[acyl-carrier protein] reductase: SMALA_1764.
- Very-long-chain trans-2-enoyl-[acyl-carrier protein] => Very-long-chain acyl-[acyl-carrier protein]. Very-long-chain acyl-[acyl-carrier protein] + NAD+ <=> Very-long-chain trans-2-enoyl-[acyl-carrier protein] + NADH + H+ (R13265, EC 1.3.1.118). Catalysed by meromycolic acid enoyl-[acyl-carrier protein] reductase: SMALA_1764.
- Ultra-long-chain mono-unsaturated trans-2-enoyl-[acyl-carrier protein] <=> Ultra-long-chain mono-unsaturated acyl-[acyl-carrier protein]. Ultra-long-chain mono-unsaturated acyl-[acyl-carrier protein] + NAD+ <=> Ultra-long-chain mono-unsaturated trans-2-enoyl-[acyl-carrier protein] + NADH + H+ (R13269, EC 1.3.1.118). Catalysed by meromycolic acid enoyl-[acyl-carrier protein] reductase: SMALA_1764.
- Ultra-long-chain di-unsaturated trans-2-enoyl-[acyl-carrier protein] <=> Ultra-long-chain di-unsaturated acyl-[acyl-carrier protein]. Ultra-long-chain di-unsaturated acyl-[acyl-carrier protein] + NAD+ <=> Ultra-long-chain di-unsaturated trans-2-enoyl-[acyl-carrier protein] + NADH + H+ (R13273, EC 1.3.1.118). Catalysed by meromycolic acid enoyl-[acyl-carrier protein] reductase: SMALA_1764.
